Path2Models BMID000000140409: Reactions with no subsystem (part 4 of 6)
Organism: Shewanella oneidensis (strain MR-1)
776 reactions and 605 genes.

387. MNXR62678_i, EC 1.3.99.-
   3-oxo-23,24-bisnorchol-4-en-22-oyl-CoA + an oxidized electron acceptor ⇌ 3-oxo-23,24-bisnorchol-4,17(20)-dien-22-oyl-CoA + AH2  (intracellular)

388. MNXR22339_i, EC 4.2.1.-
   3-oxo-23,24-bisnorchol-4,17(20)-dien-22-oyl-CoA + H2O ⇌ 3-oxo-23,24-bisnorchol-4-en-17-ol-22-oyl-CoA  (intracellular)

389. MNXR62679_i, EC 2.3.1.-
   androstenedione + propanoyl-CoA ⇌ 3-oxo-23,24-bisnorchol-4-en-17-ol-22-oyl-CoA  (intracellular)

390. formate:acceptor oxidoreductase (MNXR57340_i), EC 1.1.99.33
   H(+) + formate + an oxidized electron acceptor ⇌ CO(2) + AH2  (intracellular)
   Genes: MetaCyc_GK2N_5537_MONOMER or MetaCyc_GK2N_8266_MONOMER or MetaCyc_GK2N_8812_MONOMER or MetaCyc_GK2N_8814_MONOMER or MetaCyc_GK2N_8816_MONOMER or MetaCyc_GK2N_8818_MONOMER

391. ammonia:acceptor oxidoreductase (MNXR56715_i), EC 1.7.99.1
   AH2 + hydroxylamine ⇌ NH4(+) + H2O + an oxidized electron acceptor  (intracellular)
   Genes: MetaCyc_GK2N_5893_MONOMER

392. MNXR61471_i, EC 1.7.2.2
   7 H(+) + nitrite + 6 a reduced c-type cytochrome ⇌ NH4(+) + 2 H2O + 6 ferricytochrome c  (intracellular)
   Genes: MetaCyc_GK2N_8316_MONOMER

393. MNXR63084_i
   a reduced c-type cytochrome + an oxidized cytochrome c554 ⇌ a reduced cytochrome c554 + ferricytochrome c  (intracellular)

394. MNXR61915_i, EC 1.11.1.5
   2 H2O + 2 ferricytochrome c ⇌ 2 a reduced c-type cytochrome + hydrogen peroxide  (intracellular)
   Genes: MetaCyc_GK2N_6623_MONOMER

395. MNXR61914_i, EC 1.9.3.1
   2 H2O + 4 ferricytochrome c ⇌ 4 a reduced c-type cytochrome + dioxygen  (intracellular)
   Genes: MetaCyc_GK2N_6785_MONOMER or MetaCyc_GK2N_6786_MONOMER or MetaCyc_GK2N_6787_MONOMER or MetaCyc_GK2N_6788_MONOMER or MetaCyc_GK2N_8898_MONOMER or MetaCyc_GK2N_8899_MONOMER or MetaCyc_GK2N_8901_MONOMER

396. MNXR61976_i, EC 1.7.2.-
   H2O + 2 ferricytochrome c + hydroxylamine ⇌ 5 H(+) + nitrite + 2 a reduced c-type cytochrome  (intracellular)

397. MNXR24220_i, EC 1.7.2.2
   7 H(+) + nitrite + 6 a reduced cytochrome c552 ⇌ 6 an oxidized cytochrome c552 + NH4(+) + 2 H2O  (intracellular)
   Genes: MetaCyc_GK2N_5064_MONOMER or MetaCyc_GK2N_5065_MONOMER

398. MNXR61515_i, EC 2.3.2.13
   an alkylamine + a [protein]-L-glutamine ⇌ NH4(+) + a protein-N5-alkylglutamine  (intracellular)
   Genes: MetaCyc_GK2N_5933_MONOMER or MetaCyc_GK2N_6598_MONOMER

399. MNXR61902_i, EC 3.5.1.44
   H2O + a [protein]-L-glutamine ⇌ NH4(+) + peptidyl-glutamate  (intracellular)
   Genes: MetaCyc_GK2N_6576_MONOMER

400. MNXR21397_i, EC 6.3.1.-
   H(+) + diphosphate(3-) + N-acetylmuramoyl-L-alanyl-D-isoglutaminyl-N-(β-D-asparaginyl)-L-lysyl-D-alanyl-D-alanine-diphosphoundecaprenyl-N-acetylglucosamine + AMP ⇌ N-acetylmuramoyl-L-alanyl-D-isoglutaminyl-N-(β-D-asparatyl)-L-lysyl-D-alanyl-D-alanine-diphosphoundecaprenyl-N-acetylglucosamine + NH4(+) + ATP  (intracellular)
   Genes: MetaCyc_GK2N_7577_MONOMER

401. MNXR24226_i
   H(+) + NH4(+) ⇌ NH4(+)  (intracellular)

402. MNXR37222_i, EC 2.5.1.61
   4 H(+) + H2O + 4 porphobilinogen(1-) ⇌ 4 H(+) + 4 NH4(+) + hydroxymethylbilane  (intracellular)
   Genes: MetaCyc_GK2N_8623_MONOMER

403. MNXR32575_i, EC 4.2.1.75
   H2O + uroporphyrinogen III(8-) ⇌ hydroxymethylbilane  (intracellular)
   Genes: MetaCyc_GK2N_8624_MONOMER

404. L-glutamate:ferredoxin oxidoreductase (deaminating) (MNXR61343_i), EC 1.4.7.1
   3 H(+) + NH4(+) + 2 reduced ferredoxin + 2-oxoglutarate ⇌ 2 oxidized ferredoxin + H2O + L-glutamate  (intracellular)
   Genes: MetaCyc_GK2N_5315_MONOMER

405. Ferredoxin:NADP+ oxidoreductase (MNXR2293_i), EC 1.18.1.2
   H(+) + 2 reduced ferredoxin + NADP(+) ⇌ 2 oxidized ferredoxin + NADPH  (intracellular)
   Genes: MetaCyc_GK2N_5312_MONOMER

406. MNXR37108_i, EC 6.3.2.17
   a tetrahydrofolate-glutamate + ATP + L-glutamate ⇌ a tetrahydrofolate-glutamate + ADP + phosphate  (intracellular)
   Genes: MetaCyc_GK2N_7457_MONOMER

407. MNXR63159_i, EC 3.4.19.9
   H2O + 4-hydroxy-2-nonenal-glutathione conjugate ⇌ L-glutamate + 4-hydroxy-2-nonenal-[Cys-Gly] conjugate  (intracellular)

408. MNXR63001_i
   L-glutamate + N-acetylglutaminylglutamine amide ⇌ L-glutamine zwitterion + N-acetylglutaminylglutamine  (intracellular)
   Genes: MetaCyc_GK2N_5798_MONOMER

409. MNXR63000_i
   H(+) + CoA + H2O + N-acetylglutaminylglutamine ⇌ acetyl-CoA(4-) + 2 L-glutamine zwitterion  (intracellular)

410. MNXR24111_i, EC 2.3.1.12
   CoA + a [pyruvate dehydrogenase E2 protein] N6-S-acetyldihydrolipoyl-L-lysine ⇌ a [pyruvate dehydrogenase E2 protein] N6-dihydrolipoyl-L-lysine + acetyl-CoA(4-)  (intracellular)
   Genes: MetaCyc_GK2N_5012_MONOMER or MetaCyc_GK2N_6764_MONOMER

411. MNXR24110_i, EC 1.8.1.4
   H(+) + NADH(2-) + a [pyruvate dehydrogenase E2 protein] N6-lipoyl-L-lysine ⇌ a [pyruvate dehydrogenase E2 protein] N6-dihydrolipoyl-L-lysine + NAD(+)  (intracellular)
   Genes: MetaCyc_GK2N_5012_MONOMER

412. MNXR22918_i, EC 1.8.1.4
   H(+) + NADH(2-) + an [apo BCAA dehydrogenase E2 protein] N6-lipoyl-L-lysine ⇌ an [apo BCAA dehydrogenase E2 protein] N6-dihydrolipoyl-L-lysine + NAD(+)  (intracellular)

413. MNXR19382_i, EC 2.3.1.168
   isobutyryl-CoA + an [apo BCAA dehydrogenase E2 protein] N6-dihydrolipoyl-L-lysine ⇌ an [apo BCAA dehydrogenase E2 protein] N6-S-[2-methylpropanoyl]dihydrolipoyl-L-lysine + CoA  (intracellular)

414. MNXR61463_i, EC 1.2.4.4
   H(+) + 3-methyl-2-oxobutanoate + an [apo BCAA dehydrogenase E2 protein] N6-lipoyl-L-lysine ⇌ an [apo BCAA dehydrogenase E2 protein] N6-S-[2-methylpropanoyl]dihydrolipoyl-L-lysine + CO(2)  (intracellular)

415. MNXR24112_i, EC 1.2.4.1
   H(+) + pyruvate + a [pyruvate dehydrogenase E2 protein] N6-lipoyl-L-lysine ⇌ CO(2) + a [pyruvate dehydrogenase E2 protein] N6-S-acetyldihydrolipoyl-L-lysine  (intracellular)
   Genes: MetaCyc_GK2N_5012_MONOMER

416. MNXR62612_i
   Thiamine diphosphate + a [pyruvate dehydrogenase E2 protein] N6-S-acetyldihydrolipoyl-L-lysine ⇌ a [pyruvate dehydrogenase E2 protein] N6-lipoyl-L-lysine + 2-Hydroxyethyl-ThPP  (intracellular)
   Genes: MetaCyc_GK2N_5012_MONOMER

417. 2-Acetolactate pyruvate-lyase (carboxylating) (MNXR56370_i), EC 2.2.1.6
   pyruvate + 2-Hydroxyethyl-ThPP ⇌ H(+) + 2-acetyllactate + Thiamine diphosphate  (intracellular)
   Genes: SO_2278 or SO_2279 or SO_3262 or SO_4346 or SO_4347

418. R03758 (MNXR731_i), EC 1.1.1.103
   2 H(+) + L-2-amino-3-oxobutanoate ⇌ ammonioacetone + CO(2)  (intracellular)

419. MNXR62640_i, EC 2.5.1.3
   2 H(+) + 2-Methyl-4-amino-5-hydroxymethylpyrimidine diphosphate + 2-(2-carboxy-4-methylthiazol-5-yl)ethyl phosphate ⇌ diphosphate(3-) + CO(2) + thiamine(1+) monophosphate(2-)  (intracellular)

420. MNXR22886_i, EC 4.1.1.72
   H(+) + 3-methyl-2-oxobutanoate ⇌ CO(2) + isobutyraldehyde  (intracellular)

421. MNXR22890_i, EC 1.1.1.1
   H(+) + NADH(2-) + isobutyraldehyde ⇌ isobutanol + NAD(+)  (intracellular)
   Genes: MetaCyc_GK2N_4989_MONOMER or MetaCyc_GK2N_5213_MONOMER or MetaCyc_GK2N_6008_MONOMER or MetaCyc_GK2N_6510_MONOMER or MetaCyc_GK2N_6588_MONOMER or MetaCyc_GK2N_6871_MONOMER or MetaCyc_GK2N_6892_MONOMER or MetaCyc_GK2N_8768_MONOMER

422. MNXR22914_i, EC 1.1.1.1
   H(+) + NADH(2-) + 3-methylthiopropanal ⇌ 3-methylthiopropanol + NAD(+)  (intracellular)
   Genes: MetaCyc_GK2N_4989_MONOMER or MetaCyc_GK2N_5213_MONOMER or MetaCyc_GK2N_6008_MONOMER or MetaCyc_GK2N_6510_MONOMER or MetaCyc_GK2N_6588_MONOMER or MetaCyc_GK2N_6871_MONOMER or MetaCyc_GK2N_6892_MONOMER or MetaCyc_GK2N_8768_MONOMER

423. MNXR22689_i, EC 1.1.1.1
   H(+) + NADH(2-) + 3-indoleglycolaldehyde ⇌ NAD(+) + indole-3-glycol  (intracellular)
   Genes: MetaCyc_GK2N_4989_MONOMER or MetaCyc_GK2N_5213_MONOMER or MetaCyc_GK2N_6008_MONOMER or MetaCyc_GK2N_6510_MONOMER or MetaCyc_GK2N_6588_MONOMER or MetaCyc_GK2N_6871_MONOMER or MetaCyc_GK2N_6892_MONOMER or MetaCyc_GK2N_8768_MONOMER

424. MNXR21100_i, EC 1.1.1.1
   H(+) + NADH(2-) + 3-methoxy-4-hydroxyphenylglycolaldehyde ⇌ 3-methoxy-4-hydroxyphenylglycol + NAD(+)  (intracellular)
   Genes: MetaCyc_GK2N_4989_MONOMER or MetaCyc_GK2N_5213_MONOMER or MetaCyc_GK2N_6008_MONOMER or MetaCyc_GK2N_6510_MONOMER or MetaCyc_GK2N_6588_MONOMER or MetaCyc_GK2N_6871_MONOMER or MetaCyc_GK2N_6892_MONOMER or MetaCyc_GK2N_8768_MONOMER

425. MNXR23953_i, EC 1.3.1.9
   H(+) + NADH(2-) + a trans tetradec-2-enoyl-[acp] ⇌ a myristoyl-[acp] + NAD(+)  (intracellular)

426. MNXR11285_i, EC 1.1.1.145
   H(+) + NADH(2-) + 17alpha-hydroxypregn-5-ene-3,20-dione ⇌ 17alpha-hydroxypregnenolone + NAD(+)  (intracellular)
   Genes: MetaCyc_GK2N_6222_MONOMER

427. MNXR23934_i, EC 1.3.1.9
   H(+) + NADH(2-) + a trans-octadec-2-enoyl-[acp] ⇌ a stearoyl-[acp] + NAD(+)  (intracellular)

428. MNXR24684_i, EC 1.1.1.145
   H(+) + NADH(2-) + pregn-5-ene-3,20-dione ⇌ pregnenolone + NAD(+)  (intracellular)
   Genes: MetaCyc_GK2N_6222_MONOMER

429. MNXR22320_i, EC 1.1.1.35
   H(+) + NADH(2-) + 3,24-dioxocholest-4-en-26-oyl-CoA ⇌ NAD(+) + 24-hydroxy-3-oxocholest-4-en-26-oyl-CoA  (intracellular)
   Genes: MetaCyc_GK2N_4618_MONOMER or MetaCyc_GK2N_7475_MONOMER

430. MNXR22319_i, EC 4.2.1.-
   H2O + 3-oxocholest-4,24-dien-26-oyl-CoA ⇌ 24-hydroxy-3-oxocholest-4-en-26-oyl-CoA  (intracellular)

431. MNXR21331_i, EC 1.1.1.35
   H(+) + NADH(2-) + 4-hydroxybenzoyl-acetyl-CoA ⇌ 3-(4-hydroxyphenyl)-3-hydroxy-propionyl-CoA + NAD(+)  (intracellular)
   Genes: MetaCyc_GK2N_4618_MONOMER or MetaCyc_GK2N_7475_MONOMER

432. MNXR21330_i, EC 4.2.1.17
   H2O + 4-coumaroyl-CoA ⇌ 3-(4-hydroxyphenyl)-3-hydroxy-propionyl-CoA  (intracellular)
   Genes: MetaCyc_GK2N_4618_MONOMER or MetaCyc_GK2N_5150_MONOMER or MetaCyc_GK2N_6172_MONOMER or MetaCyc_GK2N_7475_MONOMER

433. MNXR62429_i, EC 1.1.1.35
   H(+) + NADH(2-) + acetoacetyl-CoA ⇌ (S)-3-hydroxybutanoyl-CoA(4-) + NAD(+)  (intracellular)

434. MNXR22917_i, EC 1.8.1.4
   H(+) + NADH(2-) + a [2-oxoglutarate dehydrogenase E2 protein] N6-lipoyl-L-lysine ⇌ a [2-oxoglutarate dehydrogenase E2 protein] N6-dihydrolipoyl-L-lysine + NAD(+)  (intracellular)

435. MNXR22367_i, EC 1.1.1.145
   H(+) + NADH(2-) + 3-oxo-24-ethyl-cholest-5-ene ⇌ sitosterol + NAD(+)  (intracellular)
   Genes: MetaCyc_GK2N_6222_MONOMER

436. MNXR23950_i, EC 1.3.1.9
   H(+) + NADH(2-) + a trans oct-2-enoyl-[acp] ⇌ an octanoyl-[acp] + NAD(+)  (intracellular)

437. MNXR23444_i, EC 1.14.99.40
   H(+) + NADH(2-) + FMNH2 + dioxygen ⇌ 5,6-dimethylbenzimidazole + D-erythrose 4-phosphate(2-) + unknown + NAD(+)  (intracellular)

438. MNXR24134_i
   selenophosphate + tRNA containing 5-methylaminomethyl-2-thiouridylate ⇌ tRNA containing 5-methylaminomethyl-2-selenouridine + unknown  (intracellular)
   Genes: MetaCyc_GK2N_4783_MONOMER

439. MNXR61624_i, EC 1.2.1.-
   CoA + 4-methyl-2-oxopentanoate + NAD(+) ⇌ NADH(2-) + CO(2) + isovaleryl-CoA  (intracellular)
   Genes: MetaCyc_GK2N_5014_MONOMER

440. MNXR62231_i
   2-Hydroxymuconate semialdehyde + CO(2) ⇌ H(+) + H(+) + 2-hydroxy-5-carboxymuconate-6-semialdehyde  (intracellular)

441. MNXR21085_i
   H(+) + 2-hydroxy-5-carboxymuconate-6-semialdehyde ⇌ 3,4-dihydroxybenzoate + dioxygen  (intracellular)

442. RXN-13836
   a 7-hydroxy-long-chain acyl-[acp]: + 2 a reduced flavodoxin + dioxygen ⇌ a 7,8-dihydroxy-long-chain acyl-[acp]: + 2 an oxidized flavodoxin + H2O  (intracellular)

443. MNXR24365_i
   H2O + dATP + an oxidized flavodoxin ⇌ ATP + a reduced flavodoxin  (intracellular)

444. MNXR49917_i, EC 1.97.1.4
   S-adenosyl-L-methionine + a reduced flavodoxin + a [formate C acetyltransferase]-glycine ⇌ a [formate C acetyltransferase]-glycin -2-yl radical + a flavodoxin semiquinone + 5'-deoxyadenosine + L-methionine zwitterion  (intracellular)
   Genes: MetaCyc_GK2N_7311_MONOMER

445. O-acetyl-L-homoserine:methanethiol 3-amino-3-carboxypropyltransferase (MNXR585_i), EC 2.5.1.49, 4.2.99.10
   H(+) + acetate + L-methionine zwitterion ⇌ methanethiol + O-acetyl-L-homoserine zwitterion  (intracellular)
   Genes: MetaCyc_GK2N_5632_MONOMER

446. MNXR61474_i, EC 1.8.4.12
   thioredoxin + a protein-L-methionine-(R)-S-oxide ⇌ thioredoxin disulfide + H2O + L-methionine zwitterion  (intracellular)
   Genes: MetaCyc_GK2N_6760_MONOMER

447. S-adenosyl-L-methionine:fluoride adenosyltransferase (MNXR8095_i), EC 2.5.1.63
   5'-deoxy-5'-fluoroadenosine + L-methionine zwitterion ⇌ S-adenosyl-L-methionine + fluoride  (intracellular)

448. MNXR13760_i, EC 2.1.1.64
   H(+) + S-adenosyl-L-homocysteine + ubiquinol-6 ⇌ S-adenosyl-L-methionine + 3-demethylubiquinol-6  (intracellular)
   Genes: MetaCyc_GK2N_6832_MONOMER

449. MNXR57397_i, EC 2.1.1.187
   H(+) + N1-methylguanine745 in 23S rRNA + S-adenosyl-L-homocysteine ⇌ guanine745 in 23S rRNA + S-adenosyl-L-methionine  (intracellular)
   Genes: MetaCyc_GK2N_7199_MONOMER

450. MNXR62389_i, EC 2.1.1.197
   S-adenosyl-L-homocysteine + malonyl-CoA methyl ester ⇌ S-adenosyl-L-methionine + malonyl-CoA  (intracellular)

451. MNXR61852_i, EC 6.4.1.2
   H(+) + ADP + phosphate + malonyl-CoA ⇌ acetyl-CoA(4-) + ATP + bicarbonate  (intracellular)
   Genes: MetaCyc_GK2N_5092_MONOMER or MetaCyc_GK2N_6369_MONOMER

452. MNXR62030_i, EC 6.4.1.4
   H(+) + ADP + phosphate + 3-methylglutaconyl-CoA ⇌ ATP + bicarbonate + 3-methylcrotonyl-CoA  (intracellular)
   Genes: MetaCyc_GK2N_6371_MONOMER

453. MNXR20175_i, EC 6.3.4.14
   H(+) + a carboxylated-biotinylated [BCCP dimer] + ADP + phosphate ⇌ ATP + bicarbonate + a biotinylated [BCCP dimer]  (intracellular)
   Genes: MetaCyc_GK2N_5396_MONOMER or MetaCyc_GK2N_6369_MONOMER

454. MNXR22800_i
   2 a biotinylated [BCCP monomer] ⇌ a biotinylated [BCCP dimer]  (intracellular)

455. MNXR63875_i, EC 6.4.1.2
   a biotinylated [BCCP dimer] + malonyl-CoA ⇌ a carboxylated-biotinylated [BCCP dimer] + acetyl-CoA(4-)  (intracellular)

456. MNXR55229_i
   3 H(+) + acetyl-CoA(4-) + 3-hydroxyadipyl-CoA ⇌ CoA + 2-[(1R,6S)-1,6-dihydroxycyclohexa-2,4-dien-1-yl]acetyl-coA + 2 H2O  (intracellular)
   Genes: MetaCyc_GK2N_6173_MONOMER or MetaCyc_GK2N_6370_MONOMER or MetaCyc_GK2N_8253_MONOMER

457. MNXR21332_i, EC 2.3.1.16
   CoA + 4-hydroxybenzoyl-acetyl-CoA ⇌ acetyl-CoA(4-) + 4-hydroxybenzoyl-CoA(4-)  (intracellular)
   Genes: MetaCyc_GK2N_4617_MONOMER or MetaCyc_GK2N_7476_MONOMER

458. MNXR63113_i, EC 2.3.1.16
   CoA + 3-oxodecanoyl-CoA ⇌ acetyl-CoA(4-) + octanoyl-CoA(4-)  (intracellular)

459. MNXR61995_i, EC 2.3.1.16
   CoA + 3-oxo-fatty acyl-CoA(4-) ⇌ acetyl-CoA(4-) + a 2,3,4-saturated fatty acyl CoA  (intracellular)
   Genes: MetaCyc_GK2N_4617_MONOMER or MetaCyc_GK2N_7476_MONOMER

460. Acetyl-CoA:chloramphenicol O3-acetyltransferase (MNXR7792_i), EC 2.3.1.28
   CoA + chloramphenicol 3-acetate ⇌ acetyl-CoA(4-) + chloramphenicol  (intracellular)
   Genes: MetaCyc_GK2N_8609_MONOMER

461. MNXR63950_i, EC 2.3.1.16, 2.3.1.n11
   CoA + 3-oxo-5,6-dehydrosuberyl-CoA ⇌ acetyl-CoA(4-) + 2,3-dehydroadipyl-CoA  (intracellular)
   Genes: MetaCyc_GK2N_4617_MONOMER or MetaCyc_GK2N_7476_MONOMER

462. MNXR63951_i, EC 4.2.1.17
   H2O + 2,3-dehydroadipyl-CoA ⇌ 3-hydroxyadipyl-CoA  (intracellular)
   Genes: MetaCyc_GK2N_4618_MONOMER or MetaCyc_GK2N_5150_MONOMER or MetaCyc_GK2N_6172_MONOMER or MetaCyc_GK2N_7475_MONOMER

463. MNXR62627_i, EC 2.3.1.16
   CoA + 3-oxohexanoyl-CoA ⇌ acetyl-CoA(4-) + butanoyl-CoA  (intracellular)

464. MNXR61851_i, EC 2.3.1.9
   CoA + acetoacetyl-CoA ⇌ 2 acetyl-CoA(4-)  (intracellular)
   Genes: MetaCyc_GK2N_6169_MONOMER

465. MNXR37180_i, EC 2.3.1.79
   CoA + 1-O-acetylmaltose ⇌ acetyl-CoA(4-) + beta-maltose  (intracellular)
   Genes: MetaCyc_GK2N_6430_MONOMER

466. MNXR39730_i, EC 2.4.1.25
   beta-D-glucose + alpha-maltotetraose ⇌ alpha-maltotriose + beta-maltose  (intracellular)
   Genes: MetaCyc_GK2N_6010_MONOMER

467. MNXR39720_i, EC 3.2.1.20
   H2O + alpha-maltotriose ⇌ beta-maltose + alpha-D-glucose  (intracellular)
   Genes: MetaCyc_GK2N_6869_MONOMER

468. MNXR62565_i, EC 3.2.1.-
   starch + H2O ⇌ D-glucopyranose + linear maltodextrin + beta-maltose  (intracellular)
   Genes: MetaCyc_GK2N_6604_MONOMER or MetaCyc_GK2N_7669_MONOMER

469. MNXR61837_i, EC 5.4.99.15
   linear maltodextrin ⇌ a maltooligosyl-trehalose  (intracellular)

470. MNXR61690_i, EC 3.2.1.141
   alpha,alpha-trehalose + linear maltodextrin ⇌ a maltooligosyl-trehalose  (intracellular)
   Genes: MetaCyc_GK2N_6604_MONOMER or MetaCyc_GK2N_7669_MONOMER

471. 1,4-alpha-D-Glucan:orthophosphate alpha-D-glucosyltransferase (MNXR59286_i), EC 2.4.1.1
   linear maltodextrin + phosphate ⇌ linear maltodextrin + alpha-D-glucose 1-phosphate(2-)  (intracellular)
   Genes: MetaCyc_GK2N_6013_MONOMER

472. MNXR62566_i, EC 2.4.1.25
   linear maltodextrin + alpha-D-glucose ⇌ linear maltodextrin + beta-maltose  (intracellular)
   Genes: MetaCyc_GK2N_6010_MONOMER

473. MNXR63227_i, EC 3.2.1.68
   H2O + glycogen ⇌ linear maltodextrin  (intracellular)
   Genes: MetaCyc_GK2N_6012_MONOMER

474. MNXR61672_i, EC 3.2.1.1
   starch + H2O ⇌ glucose + beta-maltose  (intracellular)
   Genes: MetaCyc_GK2N_6604_MONOMER or MetaCyc_GK2N_7669_MONOMER

475. MNXR39733_i
   beta-D-glucose + alpha-maltoheptaose ⇌ alpha-maltohexaose + beta-maltose  (intracellular)
   Genes: MetaCyc_GK2N_6010_MONOMER

476. MNXR61734_i, EC 3.2.1.1, 3.2.1.98
   H2O + alpha-D-glucose ⇌ alpha-maltohexaose + alpha-D-glucose  (intracellular)
   Genes: MetaCyc_GK2N_6604_MONOMER or MetaCyc_GK2N_7669_MONOMER

477. MNXR62020_i, EC 3.2.1.20
   H2O + alpha-D-glucose ⇌ alpha-D-glucose + alpha-D-glucose  (intracellular)
   Genes: MetaCyc_GK2N_6869_MONOMER

478. MNXR61972_i, EC 2.4.1.21
   ADP + alpha-D-glucose ⇌ ADP-D-glucose + alpha-D-glucose  (intracellular)
   Genes: MetaCyc_GK2N_6015_MONOMER

479. MNXR61970_i, EC 2.4.1.18
   alpha-D-glucose ⇌ glycogen  (intracellular)
   Genes: MetaCyc_GK2N_6011_MONOMER

480. MNXR22897_i, EC 2.4.1.18
   glycogen ⇌ a glucosylated glycogenin  (intracellular)

481. MNXR63367_i, EC 2.4.1.11
   a glucosylated glycogenin + UDP ⇌ a glucosylated glycogenin + UDP-D-glucose(2-)  (intracellular)
   Genes: MetaCyc_GK2N_6015_MONOMER

482. MNXR19760_i, EC 3.2.1.3
   H2O + glycogen ⇌ beta-D-glucose + glycogen  (intracellular)
   Genes: MetaCyc_GK2N_6877_MONOMER

483. MNXR19762_i, EC 3.2.1.33
   beta-D-glucose + a debranched limit dextrin ⇌ a limit dextrin with short branches + H2O  (intracellular)

484. MNXR63669_i, EC 2.4.1.25
   limit dextrin ⇌ a limit dextrin with short branches  (intracellular)
   Genes: MetaCyc_GK2N_6010_MONOMER

485. MNXR23576_i, EC 3.2.1.3
   H2O + a debranched limit dextrin ⇌ beta-D-glucose  (intracellular)
   Genes: MetaCyc_GK2N_6877_MONOMER

486. MNXR37145_i, EC 2.4.1.1
   alpha-maltotetraose + alpha-D-glucose 1-phosphate(2-) ⇌ glycogen + phosphate  (intracellular)
   Genes: MetaCyc_GK2N_6013_MONOMER

487. MNXR61973_i, EC 2.4.1.1
   limit dextrin + alpha-D-glucose 1-phosphate(2-) ⇌ glycogen + phosphate  (intracellular)
   Genes: MetaCyc_GK2N_6013_MONOMER

488. MNXR63373_i, EC 2.4.1.18
   alpha-D-glucose ⇌ starch  (intracellular)
   Genes: MetaCyc_GK2N_6011_MONOMER

489. MNXR22478_i, EC 3.2.1.1
   starch + H2O ⇌ a large-branched glucan  (intracellular)
   Genes: MetaCyc_GK2N_6604_MONOMER or MetaCyc_GK2N_7669_MONOMER

490. MNXR14470_i, EC 3.2.1.-, 3.2.1.20, 3.2.1.3
   H2O + nigerose ⇌ 2 alpha-D-glucose  (intracellular)
   Genes: MetaCyc_GK2N_7576_MONOMER or MetaCyc_GK2N_7578_MONOMER or MetaCyc_GK2N_8969_MONOMER or MetaCyc_GK2N_8971_MONOMER or MetaCyc_GK2N_8972_MONOMER

491. MNXR22483_i, EC 2.4.1.25
   a long-linear glucan + alpha-D-glucose ⇌ a short glucan  (intracellular)
   Genes: MetaCyc_GK2N_6010_MONOMER

492. MNXR22480_i, EC 3.2.1.1
   H2O + a long-linear glucan ⇌ a short glucan  (intracellular)
   Genes: MetaCyc_GK2N_6604_MONOMER or MetaCyc_GK2N_7669_MONOMER

493. MNXR61869_i, EC 3.2.1.1
   H2O + alpha-D-glucose ⇌ alpha-maltopentaose + alpha-D-glucose  (intracellular)
   Genes: MetaCyc_GK2N_6604_MONOMER or MetaCyc_GK2N_7669_MONOMER

494. MNXR14493_i, EC 3.2.1.107, 3.2.1.20, 3.2.1.22, 3.2.1.48, 3.2.1.84
   H2O + alpha-maltose ⇌ 2 alpha-D-glucose  (intracellular)
   Genes: MetaCyc_GK2N_6869_MONOMER

495. MNXR63885_i, EC 2.4.1.1
   phosphate + alpha-D-glucose ⇌ alpha-D-glucose 1-phosphate(2-) + alpha-D-glucose  (intracellular)
   Genes: MetaCyc_GK2N_6013_MONOMER

496. MNXR39737_i, EC 2.4.1.1
   alpha-maltotriose + alpha-D-glucose 1-phosphate(2-) ⇌ alpha-maltotetraose + phosphate  (intracellular)
   Genes: MetaCyc_GK2N_6013_MONOMER

497. MNXR63884_i, EC 3.2.1.33
   H2O + limit dextrin ⇌ alpha-maltotetraose + a debranched limit dextrin  (intracellular)
   Genes: MetaCyc_GK2N_6012_MONOMER

498. MNXR37839_i, EC 2.4.1.1
   alpha-D-glucose 1-phosphate(2-) ⇌ a debranched limit dextrin + phosphate  (intracellular)
   Genes: MetaCyc_GK2N_6013_MONOMER

499. MNXR37313_i
   beta-D-glucose 1-phosphate(2-) ⇌ alpha-D-glucose 1-phosphate(2-)  (intracellular)

500. MNXR37629_i, EC 2.4.1.1
   a long-linear glucan + phosphate ⇌ a long-linear glucan + alpha-D-glucose 1-phosphate(2-)  (intracellular)
   Genes: MetaCyc_GK2N_6013_MONOMER

501. MNXR37560_i, EC 2.4.1.1
   a linear malto-oligosaccharide + phosphate ⇌ a linear malto-oligosaccharide + alpha-D-glucose 1-phosphate(2-)  (intracellular)
   Genes: MetaCyc_GK2N_6013_MONOMER

502. MNXR62592_i, EC 2.4.1.25
   alpha-maltotriose + glucan ⇌ D-glucopyranose + glucan  (intracellular)
   Genes: MetaCyc_GK2N_6010_MONOMER

503. MNXR22325_i, EC 2.3.1.16
   CoA + 3,22-dioxochol-4-en-24-oyl-CoA ⇌ acetyl-CoA(4-) + 3-oxo-23,24-bisnorchol-4-en-22-oyl-CoA  (intracellular)
   Genes: MetaCyc_GK2N_4617_MONOMER or MetaCyc_GK2N_7476_MONOMER

504. MNXR19386_i, EC 2.3.1.180
   CoA + CO(2) + an acetoacetyl-[acp] ⇌ acetyl-CoA(4-) + a malonyl-[acp]  (intracellular)
   Genes: MetaCyc_GK2N_7188_MONOMER or MetaCyc_GK2N_7302_MONOMER or MetaCyc_GK2N_7461_MONOMER

505. MNXR64045_i, EC 2.3.1.41
   a cis-delta5-C24:1-[acp] + a malonyl-[acp] ⇌ a cis-delta7-3-oxo-C26:1-[acp] + CO(2) + holo-[acyl-carrier protein]  (intracellular)
   Genes: MetaCyc_GK2N_6098_MONOMER or MetaCyc_GK2N_6099_MONOMER

506. MNXR64009_i, EC 2.3.1.41
   a cis-delta17-C36:1-[acp] + a malonyl-[acp] ⇌ a cis-delta19-3-oxo-C38:1-[acp] + CO(2) + holo-[acyl-carrier protein]  (intracellular)
   Genes: MetaCyc_GK2N_6098_MONOMER or MetaCyc_GK2N_6099_MONOMER

507. MNXR64012_i, EC 1.1.1.100
   H(+) + a cis-delta19-3-oxo-C38:1-[acp] + NADPH ⇌ a cis-delta19-3-hydroxyC38:1-[acp] + NADP(+)  (intracellular)
   Genes: MetaCyc_GK2N_7190_MONOMER or MetaCyc_GK2N_7664_MONOMER

508. MNXR49847_i, EC 1.6.5.10
   H(+) + an electron-transfer-related quinone + NADPH ⇌ NADP(+) + an electron-transfer-related quinol  (intracellular)

509. MNXR49865_i, EC 1.1.5.3
   glycerone phosphate + an electron-transfer-related quinol ⇌ an electron-transfer-related quinone + sn-glycerol 3-phosphate(2-)  (intracellular)
   Genes: MetaCyc_GK2N_5529_MONOMER

510. MNXR49244_i, EC 1.1.5.-
   pyruvate + an electron-transfer-related quinol ⇌ an electron-transfer-related quinone + (R)-lactate  (intracellular)
   Genes: MetaCyc_GK2N_5520_MONOMER

511. MNXR61446_i, EC 1.1.2.5
   2 H(+) + 2 a reduced cytochrome c-553 + pyruvate ⇌ 2 an oxidized cytochrome c-553 + (R)-lactate  (intracellular)
   Genes: MetaCyc_GK2N_5520_MONOMER

512. MNXR63856_i
   sn-glycerol 1-phosphate(2-) + a diacylglycerol prolipoprotein ⇌ a prolipoprotein + sn-glycerol 3-phosphate(2-)  (intracellular)
   Genes: MetaCyc_GK2N_5864_MONOMER

513. MNXR55516_i, EC 1.1.5.3, 1.1.99.5
   Ubiquinone-8 + sn-glycerol 3-phosphate(2-) ⇌ ubiquinol-8 + glycerone phosphate  (intracellular)
   Genes: MetaCyc_GK2N_5529_MONOMER

514. MNXR21689_i
   fluoroacetaldehyde + glycerone phosphate ⇌ 5-fluoro-5-deoxy-d-ribulose-1-phosphate  (intracellular)

515. MNXR21688_i, EC 5.3.1.-
   5-fluoro-5-deoxy-D-ribose-1-phosphate ⇌ 5-fluoro-5-deoxy-d-ribulose-1-phosphate  (intracellular)

516. RXN-13805
   hexadecanedioyl-CoA: C37H60N7O19P3S + sn-glycerol 3-phosphate(2-) ⇌ CoA + 1-C16:0-DCA-2-LPA: C19H35O9P  (intracellular)
   Genes: MetaCyc_GK2N_5820_MONOMER or MetaCyc_GK2N_7193_MONOMER or MetaCyc_GK2N_8895_MONOMER

517. UDP-galactose:sn-glycerol-3-phosphate 2-alpha-D-galactosyltransferase (MNXR59194_i), EC 2.4.1.137
   H(+) + UDP + 2-(alpha-D-galactosyl)-sn-glycerol 3-phosphate(2-) ⇌ sn-glycerol 3-phosphate(2-) + UDP-alpha-D-galactose  (intracellular)
   Genes: MetaCyc_GK2N_7574_MONOMER

518. MNXR64056_i, EC 1.1.1.100
   H(+) + a cis,cis-delta7,25-3-oxo-C44:2-[acp] + NADPH ⇌ a cis,cis-delta7,25-3-hydroxyC44:2-[acp] + NADP(+)  (intracellular)
   Genes: MetaCyc_GK2N_7190_MONOMER or MetaCyc_GK2N_7664_MONOMER or MetaCyc_GK2N_6175_MONOMER or MetaCyc_GK2N_7222_MONOMER or MetaCyc_GK2N_8692_MONOMER

519. MNXR64040_i, EC 1.1.1.100
   H(+) + a cis,cis-delta7,19-3-oxo-C38:2-[acp] + NADPH ⇌ a cis,cis-delta7,19-3-hydroxyC38:2-[acp] + NADP(+)  (intracellular)
   Genes: MetaCyc_GK2N_7190_MONOMER or MetaCyc_GK2N_7664_MONOMER or MetaCyc_GK2N_6175_MONOMER or MetaCyc_GK2N_7222_MONOMER or MetaCyc_GK2N_8692_MONOMER

520. MNXR23892_i, EC 1.1.1.100
   H(+) + a 3-oxo-cis-vaccenoyl-[acp] + NADPH ⇌ a (R)-3-hydroxy-cis-vaccenoyl-[acp] + NADP(+)  (intracellular)
   Genes: MetaCyc_GK2N_7190_MONOMER or MetaCyc_GK2N_7664_MONOMER

521. MNXR23893_i, EC 4.2.1.59
   a (R)-3-hydroxy-cis-vaccenoyl-[acp] ⇌ a cis-vaccen-2-enoyl-[acp] + H2O  (intracellular)

522. MNXR64075_i, EC 1.1.1.100
   H(+) + a cis,cis-delta11,23-3-oxo-C42:2-[acp] + NADPH ⇌ a cis,cis-delta11,23-3-hydroxyC42:2-[acp] + NADP(+)  (intracellular)
   Genes: MetaCyc_GK2N_7190_MONOMER or MetaCyc_GK2N_7664_MONOMER or MetaCyc_GK2N_6175_MONOMER or MetaCyc_GK2N_7222_MONOMER or MetaCyc_GK2N_8692_MONOMER

523. 5,6,7,8-tetrahydropteridine:NADP+ oxidoreductase (MNXR7654_i), EC 1.5.1.34
   H(+) + 6,7-dihydropteridine + NADPH ⇌ 5,6,7,8-tetrahydropteridine + NADP(+)  (intracellular)
   Genes: MetaCyc_GK2N_8080_MONOMER

524. MNXR21506_i, EC 1.1.1.100
   H(+) + a 3-oxo-glutaryl-[acp] methyl ester + NADPH ⇌ a 3R-hydroxyglutaryl-[acp] methyl ester + NADP(+)  (intracellular)
   Genes: MetaCyc_GK2N_7190_MONOMER or MetaCyc_GK2N_7664_MONOMER

525. MNXR21507_i, EC 4.2.1.59
   a 3R-hydroxyglutaryl-[acp] methyl ester ⇌ an enoylglutaryl-[acp] methyl ester + H2O  (intracellular)
   Genes: MetaCyc_GK2N_6329_MONOMER

526. MNXR64058_i, EC 1.1.1.100
   H(+) + a cis,cis-delta5,17-3-oxo-C36:2-[acp] + NADPH ⇌ a cis,cis-delta5,17-3-hydroxyC36:2[acp] + NADP(+)  (intracellular)
   Genes: MetaCyc_GK2N_7190_MONOMER or MetaCyc_GK2N_7664_MONOMER or MetaCyc_GK2N_6175_MONOMER or MetaCyc_GK2N_7222_MONOMER or MetaCyc_GK2N_8692_MONOMER